Transport, Outer Membrane in Achromobacter xylosoxidans
Subsystem of Achromobacter xylosoxidans GCA_040438975.1 (cristalzucsd/Achromobacter_xylosoxidans), a genome-scale metabolic model of Achromobacter xylosoxidans. It holds 30 reactions and 14 genes.
The model file names no subsystems; reactions are grouped by the subsystem or pathway that their identifiers have in BiGG, VMH, KEGG or MetaCyc, so a group may be only a fragment of its pathway.

reaction | equation | compartment | EC | gene rule | PMID
INStex: Inosine transport via diffusion (extracellular to periplasm) | Inosine [extracellular] <-> Inosine [periplasm] | several | - | G_XCG89740__46__1 [XCG89740.1] | -
DDCAtexi: Fatty acid (dodecanoate) transport via facilitated irreversible diffusion (extracellular to periplasm) | Dodecanoate (n-C12:0) [extracellular] -> Dodecanoate (n-C12:0) [periplasm] | several | - | G_XCG89387__46__1 [XCG89387.1] | -
TTDCAtexi: Tetradecanoate transport via facilitated irreversible diffusion (extracellular to periplasm) | Tetradecanoate (n-C14:0) [extracellular] -> Tetradecanoate (n-C14:0) [periplasm] | several | - | G_XCG89387__46__1 [XCG89387.1] | -
HDCAtexi: Hexadecanoate transport via facilitated irreversible diffusion (extracellular to periplasm) | Hexadecanoate (n-C16:0) [extracellular] -> Hexadecanoate (n-C16:0) [periplasm] | several | - | G_XCG89387__46__1 [XCG89387.1] | -
OCDCAtexi: Octadecanoate transport via facilitated irreversible diffusion (extracellular to periplasm) | Octadecanoate (n-C18:0) [extracellular] -> Octadecanoate (n-C18:0) [periplasm] | several | - | G_XCG89387__46__1 [XCG89387.1] | -
OCDCEAtexi: Octadecenoate (n-C18:1) transport via facilitated irreversible diffusion (extracellular to periplasm) | Octadecenoate (n-C18:1) [extracellular] -> Octadecenoate (n-C18:1) [periplasm] | several | - | G_XCG89387__46__1 [XCG89387.1] | -
TTDCEAtexi: Tetradecenoate transport via facilitated irreversible diffusion (extracellular to periplasm) | Tetradecenoate (n-C14:1) [extracellular] -> Tetradecenoate (n-C14:1) [periplasm] | several | - | G_XCG89387__46__1 [XCG89387.1] | -
HDCEAtexi: Hexadecenoate transport via facilitated irreversible diffusion (extracellular to periplasm) | Hexadecenoate (n-C16:1) [extracellular] -> Hexadecenoate (n-C16:1) [periplasm] | several | - | G_XCG89387__46__1 [XCG89387.1] | -
METGLCURtex: 1-O-methyl-Beta-D-glucuronate via diffusion (extracellular) | 1-O-methyl-Beta-D-glucuronate [extracellular] <-> 1-O-methyl-Beta-D-glucuronate [periplasm] | several | - | - | -
GLCtex_copy2: Glucose transport via diffusion (extracellular to periplasm) | D-Glucose [extracellular] <-> D-Glucose [periplasm] | several | - | - | -
FE3DCITtonex: Ferric-dicitrate transport via ton system (extracellular) | H+ [periplasm] + Fe(III)dicitrate [extracellular] -> H+ [cytoplasm] + Fe(III)dicitrate [periplasm] | several | - | G_XCG91990__46__1 [XCG91990.1] | -
CMtpp: Chloramphenicol transport via TolC system | H+ [periplasm] + Chloramphenicol [periplasm] -> H+ [cytoplasm] + Chloramphenicol [extracellular] | several | - | G_XCG94148__46__1 [XCG94148.1] and G_XCG91735__46__1 [XCG91735.1] and G_XCG93485__46__1 [XCG93485.1] | -
FUSAtpp: Fusidic acid transport via TolC system | Fusidic acid [periplasm] + H+ [periplasm] -> H+ [cytoplasm] + Fusidic acid [extracellular] | several | - | G_XCG94148__46__1 [XCG94148.1] and G_XCG91735__46__1 [XCG91735.1] and G_XCG93485__46__1 [XCG93485.1] | -
MINCYCtpp: Minocycline transport via TolC system | H+ [periplasm] + Minocycline [periplasm] -> H+ [cytoplasm] + Minocycline [extracellular] | several | - | G_XCG94148__46__1 [XCG94148.1] and G_XCG91735__46__1 [XCG91735.1] and G_XCG93485__46__1 [XCG93485.1] | -
DOXRBCNtpp: Doxorubicin transport via TolC system | H+ [periplasm] + Doxorubicin [periplasm] -> H+ [cytoplasm] + Doxorubicin [extracellular] | several | - | G_XCG94148__46__1 [XCG94148.1] and G_XCG91735__46__1 [XCG91735.1] and G_XCG93485__46__1 [XCG93485.1] | -
TTRCYCtpp: Tetracycline transport via TolC system | H+ [periplasm] + Tetracycline [periplasm] -> H+ [cytoplasm] + Tetracycline [extracellular] | several | - | G_XCG94148__46__1 [XCG94148.1] and G_XCG91735__46__1 [XCG91735.1] and G_XCG93485__46__1 [XCG93485.1] | -
FEENTERtonex: Fe-enterobactin transport via ton system (extracellular) | Fe-enterobactin [extracellular] + H+ [periplasm] -> H+ [cytoplasm] + Fe-enterobactin [periplasm] | several | - | G_XCG88837__46__1 [XCG88837.1] and G_XCG91990__46__1 [XCG91990.1] and G_XCG92894__46__1 [XCG92894.1] | -
ADOCBLtonex: Adenosylcobalimin transport via ton system (extermal) | Adenosylcobalamin [extracellular] + H+ [periplasm] -> H+ [cytoplasm] + Adenosylcobalamin [periplasm] | several | - | G_XCG91990__46__1 [XCG91990.1] and G_XCG92894__46__1 [XCG92894.1] | -
CBItonex: Cobinamide transport via ton system (extermal) | H+ [periplasm] + Cobinamide [extracellular] -> H+ [cytoplasm] + Cobinamide [periplasm] | several | - | G_XCG91990__46__1 [XCG91990.1] and G_XCG92894__46__1 [XCG92894.1] | -
CBL1tonex: Cob(1)alamin transport via ton system (extermal) | H+ [periplasm] + Cob(I)alamin [extracellular] -> H+ [cytoplasm] + Cob(I)alamin [periplasm] | several | - | G_XCG91990__46__1 [XCG91990.1] and G_XCG92894__46__1 [XCG92894.1] | -
FE3DHBZStonex: Ferric 2,3-dihydroxybenzoylserine transport via ton system (extracellular) | H+ [periplasm] + Ferric 2,3-dihydroxybenzoylserine [extracellular] -> H+ [cytoplasm] + Ferric 2,3-dihydroxybenzoylserine [periplasm] | several | - | (G_XCG92445__46__1 [XCG92445.1] and G_XCG92894__46__1 [XCG92894.1]) or (G_XCG92894__46__1 [XCG92894.1] and G_XCG91541__46__1 [XCG91541.1]) | -
CPGNtonex: Coprogen transport via ton system (extracellular) | H+ [periplasm] + Coprogen [extracellular] -> H+ [cytoplasm] + Coprogen [periplasm] | several | - | G_XCG91990__46__1 [XCG91990.1] and G_XCG92894__46__1 [XCG92894.1] | -
CUt3: Copper transport out via proton antiport | H+ [extracellular] + Cu+ [cytoplasm] -> H+ [cytoplasm] + Cu+ [extracellular] | several | - | G_XCG90956__46__1 [XCG90956.1] and G_XCG91422__46__1 [XCG91422.1] and G_XCG92417__46__1 [XCG92417.1] | -
FECRMtonex: Ferrichrome transport via ton system (extracellular) | H+ [periplasm] + Ferrichrome [extracellular] -> H+ [cytoplasm] + Ferrichrome [periplasm] | several | - | G_XCG92894__46__1 [XCG92894.1] and G_XCG91990__46__1 [XCG91990.1] and G_XCG94121__46__1 [XCG94121.1] | -
FE3HOXtonex: Fe(III)hydroxamine transport via ton system (extracellular) | H+ [periplasm] + Fe(III)hydroxamate [extracellular] -> H+ [cytoplasm] + Fe(III)hydroxamate [periplasm] | several | - | G_XCG94121__46__1 [XCG94121.1] and G_XCG91990__46__1 [XCG91990.1] and G_XCG92894__46__1 [XCG92894.1] | -
FEOXAMtonex: Ferroxamine transport via ton system (extracellular) | H+ [periplasm] + Generic ferrioxamine-Fe-III [extracellular] -> H+ [cytoplasm] + Generic ferrioxamine-Fe-III [periplasm] | several | - | G_XCG94121__46__1 [XCG94121.1] and G_XCG91990__46__1 [XCG91990.1] | -
RFAMPtex: Rifampin transport via diffusion (extracellular to periplasm) | Rifampin [extracellular] <-> Rifampin [periplasm] | several | - | none (spontaneous) | -
RFAMPtpp: Rifampin transport via TolC system | H+ [periplasm] + Rifampin [periplasm] -> H+ [cytoplasm] + Rifampin [extracellular] | several | - | G_XCG94148__46__1 [XCG94148.1] and G_XCG91735__46__1 [XCG91735.1] and G_XCG93485__46__1 [XCG93485.1] | -
NOVBCNtex: Novobiocin transport via diffusion (extracellular to periplasm) | Novobiocin [extracellular] <-> Novobiocin [periplasm] | several | - | none (spontaneous) | -
NOVBCNtpp: Novobiocin transport via TolC system | Novobiocin [periplasm] + H+ [periplasm] -> Novobiocin [extracellular] + H+ [cytoplasm] | several | - | G_XCG94148__46__1 [XCG94148.1] and G_XCG91735__46__1 [XCG91735.1] and G_XCG93485__46__1 [XCG93485.1] | -